Starch and sucrose metabolism in Homo sapiens
Subsystem of modelDecompSCT_new2 (opencobra/COBRA.papers), a genome-scale metabolic model of Homo sapiens. It holds 38 reactions and 28 genes.

1. Alpha-Amylase, Extracellular (Strch1 -> Strch2)
   8 H2O + Starch, Structure 1 (1,6-{7[1,4-Glc], 4[1,4-Glc]}) -> 8 D-Glucose + Starch, Structure 2 (1,6-{2[1,4-Glc], [1,4-Glc]})
   Genes: SLC3A2 or AMY2B or AMY1C or AMY1A or AMY1B or (SLC3A1 and SLC7A9) or AMY1A or AMY2A

2. Alpha-Amylase
   H2O + Maltotetraose <-> D-Glucose + Maltotriose
   Genes: AMY2B or LYZL1 or AMY1A or AMY1B or AMY1C or AMY2A or AMY1A or AMY1B or AMY1C or AMY2A

3. Alpha-Amylase, EC 3.2.1.20, 3.2.1.74
   H2O + Maltopentaose <-> D-Glucose + Maltotetraose
   Genes: AMY1A or AMY1B or AMY1C or AMY2A or AMY1A or AMY1B or AMY1C or AMY2A or AMY2B or LYZL1

4. Alpha-Amylase, EC 3.2.1.20
   H2O + Maltohexaose <-> D-Glucose + Maltopentaose
   Genes: AMY1A or AMY1B or AMY1C or AMY2A or AMY1A or AMY1B or AMY1C or AMY2A or AMY2B or LYZL1

5. Alpha-Amylase, EC 3.2.1.20
   H2O + Maltoheptaose <-> D-Glucose + Maltohexaose
   Genes: AMY1A or AMY1B or AMY1C or AMY2A or AMY1A or AMY1B or AMY1C or AMY2A or AMY2B or LYZL1

6. Alpha-Amylase
   H2O + Maltodecaose <-> D-Glucose + Maltononaose
   Genes: AMY1A or AMY1B or AMY1C or AMY2A or AMY1A or AMY1B or AMY1C or AMY2A or AMY2B or LYZL1

7. Alpha-Amylase
   H2O + Maltodecaose <-> D-Fructose + Maltononaose

8. Alpha-Amylase
   2 H2O + Maltononaose -> 2 D-Fructose + Maltoheptaose
   Genes: LYZL1 or AMY1B or AMY1C or AMY1A or AMY2B or AMY2A

9. Alpha-Amylase
   H2O + Maltoheptaose -> D-Fructose + Maltohexaose
   Genes: LYZL1 or AMY1B or AMY1C or AMY1A or AMY2B or AMY2A

10. Alpha-Amylase
   H2O + Maltohexaose -> D-Fructose + Maltopentaose
   Genes: LYZL1 or AMY1B or AMY1C or AMY1A or AMY2B or AMY2A

11. Alpha-Amylase
   H2O + Maltopentaose -> D-Fructose + Maltotetraose
   Genes: LYZL1 or AMY1B or AMY1C or AMY1A or AMY2B or AMY2A

12. Alpha-Amylase
   H2O + Maltotetraose -> D-Fructose + Maltotriose
   Genes: LYZL1 or AMY1B or AMY1C or AMY1A or AMY2B or AMY2A

13. Alpha-Amylase
   H2O + Maltotetraose <-> D-Fructose + Maltotriose

14. Alpha-Amylase
   H2O + Maltopentaose <-> D-Fructose + Maltotetraose

15. Alpha-Amylase
   H2O + Maltohexaose <-> D-Fructose + Maltopentaose

16. Alpha-Amylase
   H2O + Maltoheptaose <-> D-Fructose + Maltohexaose

17. Maltodextrin Glucosidase (Maltotriose), EC 3.2.1.20
   H2O + Maltotriose -> D-Glucose + Maltose
   Genes: GANC

18. Alpha-Glucosidase, Extracellular, EC 3.2.1.20
   H2O + Maltose -> 2 D-Glucose
   Genes: MGAM

19. Alpha-Amylase
   H2O + Maltose -> 2 D-Fructose
   Genes: LYZL1 or AMY1B or AMY1C or AMY1A or AMY2B or AMY2A

20. Alpha-Amylase
   H2O + Maltotriose -> D-Fructose + Maltose
   Genes: LYZL1 or AMY1B or AMY1C or AMY1A or AMY2B or AMY2A

21. Alpha-Amylase
   H2O + Maltotetraose -> D-Glucose + Maltotriose
   Genes: LYZL1 or AMY1B or AMY1C or AMY1A or AMY2B or AMY2A

22. Alpha-Amylase
   H2O + Maltopentaose -> D-Glucose + Maltotetraose
   Genes: LYZL1 or AMY1B or AMY1C or AMY1A or AMY2B or AMY2A

23. Alpha-Amylase
   H2O + Maltohexaose -> D-Glucose + Maltopentaose
   Genes: LYZL1 or AMY1B or AMY1C or AMY1A or AMY2B or AMY2A

24. Alpha-Amylase
   H2O + Maltoheptaose -> D-Glucose + Maltohexaose
   Genes: LYZL1 or AMY1B or AMY1C or AMY1A or AMY2B or AMY2A

25. Alpha-Amylase
   2 H2O + Maltononaose -> 2 D-Glucose + Maltoheptaose
   Genes: LYZL1 or AMY1B or AMY1C or AMY1A or AMY2B or AMY2A

26. Oligo-1, 6-Glucosidase (Strch2 ->Strch3), Extracellular
   H2O + Starch, Structure 2 (1,6-{2[1,4-Glc], [1,4-Glc]}) -> D-Glucose + Maltose
   Genes: SI

27. Oligo-1, 6-Glucosidase (Glygn4 -> Glygn5), Extracellular
   H2O + Glycogen, Structure 4 (Glycogenin-1,6-{2[1,4-Glc], [1,4-Glc]}) -> D-Glucose + Glycogen, Structure 5 (Glycogenin-2[1,4-Glc])
   Genes: SI

28. Glucoamylase, Extracellular (Glygn5 -> Malt)
   H2O + Glycogen, Structure 5 (Glycogenin-2[1,4-Glc]) -> Tyr-194 Of Apo-Glycogenin Protein (Primer For Glycogen Synthesis) + Maltose
   Genes: MGAM

29. Glycogenin Self-Glucosylation
   Tyr-194 Of Apo-Glycogenin Protein (Primer For Glycogen Synthesis) + 8 Uridine-5'-Diphosphate-Glucose -> 8 H+ + 8 Uridine Diphosphate + Primed Glycogenin (Glycogenin-8[1,4-Glc])
   Genes: (GYG2 and GYS2) or (GYS2 and GYG1) or (GYS1 and GYG1) or (GYG2 and GYS1)

30. Glycogen Synthase (Ggn -> Glygn1)
   3 Uridine-5'-Diphosphate-Glucose + Primed Glycogenin (Glycogenin-8[1,4-Glc]) -> 3 H+ + 3 Uridine Diphosphate + Glycogen, Structure 1 (Glycogenin-11[1,4-Glc])
   Genes: (GYG2 and GYS1) or (GYS2 and GYG1) or (GYS1 and GYG1) or (GYG2 and GYS2)

31. 1, 4-Alpha-Glucan Branching Enzyme (Glygn1 -> Glygn2)
   Glycogen, Structure 1 (Glycogenin-11[1,4-Glc]) -> Glycogen, Structure 2 (Glycogenin-1,6-{7[1,4-Glc], 4[1,4-Glc]})
   Genes: GBE1

32. Glycogen Phosphorylase (Glygn2 -> Dxtrn)
   3 Orthophosphate + Glycogen, Structure 2 (Glycogenin-1,6-{7[1,4-Glc], 4[1,4-Glc]}) -> 3 D-Glucose 1-Phosphate + Phosphorylase-Limit Dextrin (Glycogenin-1,6{4[1,4-Glc], 4[1,4-Glc]})
   Genes: PYGB or PYGM or PYGL

33. Glycogen Debranching Enzyme
   H2O + Phosphorylase-Limit Dextrin (Glycogenin-1,6{4[1,4-Glc], 4[1,4-Glc]}) -> D-Glucose + Glycogen, Structure 3 (Glycogenin-7[1,4-Glc])
   Genes: AGL or AGL or AGL or AGL or AGL or AGL

34. Glycogen Phosphorylase (Amyls -> Glc-D)
   7 H2O + Glycogen, Structure 3 (Glycogenin-7[1,4-Glc]) -> 7 D-Glucose + Tyr-194 Of Apo-Glycogenin Protein (Primer For Glycogen Synthesis)
   Genes: PYGB or PYGL or PYGM

35. Glycogen Phosphorylase
   7 Orthophosphate + Glycogen, Structure 3 (Glycogenin-7[1,4-Glc]) -> 7 D-Glucose 1-Phosphate + Primed Glycogenin (Glycogenin-8[1,4-Glc])
   Genes: PYGL

36. Alpha, Alpha-Trehalase, EC 3.2.1.28
   H2O + Trehalose -> 2 D-Glucose
   Genes: PGGHG or TREH

37. UDPglucose Pyrophosphohydrolase, EC 3.6.1.45, 3.6.1.8, 3.6.1.9
   H2O + Uridine-5'-Diphosphate-Glucose -> 2 H+ + D-Glucose 1-Phosphate + Uridine-5'-Monophosphate
   Genes: ENPP1 or ENPP3 or ENPP2

38. Glycogen (Starch) Synthase
   Uridine-5'-Diphosphate-Glucose -> Uridine Diphosphate + Glycogen
   Genes: GYS1 or GYS2 or PPP1R3B or PPP1R3C

Genes: SLC3A2, AMY2B, AMY1C, AMY1A, AMY1B, SLC3A1, SLC7A9, AMY2A, MGAM, GYG2, GYS2, GYG1, GYS1, GBE1, AGL, PYGB, PYGM, PYGL, GANC, SI, PGGHG, TREH, ENPP1, ENPP3, ENPP2, LYZL1, PPP1R3B, PPP1R3C